Pathway: Arginine biosynthesis - Enterobacter sp. HNDS-6
KEGG pathway enth00220
Organism: Enterobacter sp. HNDS-6 (Prokaryotes > Bacteria > Enterobacteria > Enterobacter)
The steps and any description are KEGG's general ones. This genome's genes are matched to them by orthology.
Only part of this genome's gene assignments is listed here.
Class: Metabolism > Amino acid metabolism

## Arginine biosynthesis, ornithine => arginine (module M00844, complete in this genome)
1. Carbamoyl phosphate + L-Ornithine => L-Citrulline. Carbamoyl phosphate + L-Ornithine <=> Orthophosphate + L-Citrulline (R01398, EC 2.1.3.3). Catalysed by ornithine carbamoyltransferase: argF (ABFI50_11620), argF (ABFI50_11665).
2. L-Citrulline + L-Aspartate => N-(L-Arginino)succinate. ATP + L-Citrulline + L-Aspartate <=> AMP + Diphosphate + N-(L-Arginino)succinate (R01954, EC 6.3.4.5). Catalysed by argininosuccinate synthase: argG (ABFI50_06455).
3. N-(L-Arginino)succinate => L-Arginine + Fumarate. N-(L-Arginino)succinate <=> Fumarate + L-Arginine (R01086, EC 4.3.2.1). Catalysed by argininosuccinate lyase: argH (ABFI50_08515).

## Ornithine-ammonia cycle (module M00978, partly present)
1. Ammonia => L-Glutamine. ATP + L-Glutamate + Ammonia <=> ADP + Orthophosphate + L-Glutamine (R00253, EC 6.3.1.2). Catalysed by glutamine synthetase: glnA (ABFI50_08915).
2. L-Glutamine => Carbamoyl phosphate. 2 ATP + L-Glutamine + HCO3- + H2O <=> 2 ADP + Orthophosphate + L-Glutamate + Carbamoyl phosphate (R00575, EC 6.3.5.5). Catalysed by carbamoyl-phosphate synthase large subunit: carB (ABFI50_12530); carbamoyl-phosphate synthase small subunit: carA (ABFI50_12525).
3. Carbamoyl phosphate => L-Citrulline. Reaction R01398 (argF), as in step 1 of module M00844.
4. L-Citrulline => N-(L-Arginino)succinate. Reaction R01954 (argG), as in step 2 of module M00844.
5. N-(L-Arginino)succinate => L-Arginine. Reaction R01086 (argH), as in step 3 of module M00844.
6. L-Arginine => CO2 + Ammonia. Reaction R13308.

## Ornithine biosynthesis, glutamate => ornithine (module M00028, partly present)
1. L-Glutamate => N-Acetyl-L-glutamate. Acetyl-CoA + L-Glutamate <=> CoA + N-Acetyl-L-glutamate (R00259, EC 2.3.1.1). Catalysed by amino-acid N-acetyltransferase: argA (ABFI50_04760).
2. N-Acetyl-L-glutamate => N-Acetyl-L-glutamate 5-phosphate. ATP + N-Acetyl-L-glutamate <=> ADP + N-Acetyl-L-glutamate 5-phosphate (R02649, EC 2.7.2.8). Catalysed by acetylglutamate kinase: argB (ABFI50_08520).
3. N-Acetyl-L-glutamate 5-phosphate => N-Acetyl-L-glutamate 5-semialdehyde. N-Acetyl-L-glutamate 5-semialdehyde + Orthophosphate + NADP+ <=> N-Acetyl-L-glutamate 5-phosphate + NADPH + H+ (R03443, EC 1.2.1.38). Catalysed by N-acetyl-gamma-glutamyl-phosphate reductase: argC (ABFI50_08525).
4. N-Acetyl-L-glutamate 5-semialdehyde => N-Acetylornithine. Reaction R02283.
5. N-Acetylornithine => L-Ornithine. Reaction R00669 or R02282.

## Further reactions
- L-Glutamate <=> Ammonia. L-Glutamate + NADP+ + H2O <=> 2-Oxoglutarate + Ammonia + NADPH + H+ (R00248, EC 1.4.1.4). Catalysed by glutamate dehydrogenase (NADP+): gdhA (ABFI50_17930).
- L-Arginine <=> L-Citrulline. L-Arginine + H2O <=> L-Citrulline + Ammonia (R00552, EC 3.5.3.6). Catalysed by arginine deiminase: arcA (ABFI50_11630).
- L-Glutamine => Ammonia. L-Glutamine + H2O <=> L-Glutamate + Ammonia (R00256, EC 3.5.1.2, 6.3.5.5). Catalysed by glutaminase: glsB (ABFI50_19910); carbamoyl-phosphate synthase large subunit: carB; carbamoyl-phosphate synthase small subunit: carA.
- Urea => Ammonia + HCO3-. Urea + 2 H2O <=> HCO3- + 2 Ammonia (R13420, EC 3.5.1.5). Catalysed by urease subunit alpha: ureC (ABFI50_05820); urease subunit gamma: ABFI50_05810.
- 2-Oxoglutarate => L-Glutamate. L-Alanine + 2-Oxoglutarate <=> Pyruvate + L-Glutamate (R00258, EC 2.6.1.2). Catalysed by alanine-synthesizing transaminase: alaA (ABFI50_02460).
- 2-Oxoglutarate => L-Glutamate. L-Aspartate + 2-Oxoglutarate <=> Oxaloacetate + L-Glutamate (R00355, EC 2.6.1.1). Catalysed by aspartate aminotransferase: aspC (ABFI50_16725).

## Modules complete in this genome
- Arginine biosynthesis, ornithine => arginine (M00844)
